AGORA2 Escherichia coli KTE189: Histidine metabolism
Organism: Escherichia coli KTE189
16 reactions and 19 genes.

1. ATP phosphoribosyltransferase (ATPPRT), EC 2.4.2.17
   ATP + 5-Phospho-alpha-D-ribose 1-diphosphate -> Diphosphate + 1-(5-Phosphoribosyl)-ATP  (cytosol)
   Genes: 1181735.3.2431_1.peg

2. phosphoribosyl-ATP pyrophosphatase (PRATPP), EC 3.6.1.31
   H2O + 1-(5-Phosphoribosyl)-ATP -> H+ + Diphosphate + 1-(5-Phosphoribosyl)-AMP  (cytosol)
   Genes: 1181735.3.2438_5_4.peg

3. phosphoribosyl-AMP cyclohydrolase (PRAMPC), EC 3.5.4.19
   H2O + 1-(5-Phosphoribosyl)-AMP -> 1-(5-Phosphoribosyl)-5-[(5-phosphoribosylamino)methylideneamino]imidazole-4-carboxamide  (cytosol)
   Genes: 1181735.3.2438_5_4.peg

4. 1-(5-phosphoribosyl)-5-[(5-phosphoribosylamino)methylideneamino)imidazole-4-carboxamide isomerase (PRMICI), EC 5.3.1.16
   1-(5-Phosphoribosyl)-5-[(5-phosphoribosylamino)methylideneamino]imidazole-4-carboxamide <-> 5-[(5-phospho-1-deoxyribulos-1-ylamino)methylideneamino]-1-(5-phosphoribosyl)imidazole-4-carboxamide  (cytosol)
   Genes: 1181735.3.2436_6.peg

5. Imidazole-glycerol-3-phosphate synthase (IG3PS), EC 2.4.2.-
   L-glutamine + 5-[(5-phospho-1-deoxyribulos-1-ylamino)methylideneamino]-1-(5-phosphoribosyl)imidazole-4-carboxamide -> 5-Amino-1-(5-Phospho-D-ribosyl)imidazole-4-carboxamide + D-erythro-1-(Imidazol-4-yl)glycerol 3-phosphate + L-glutamate + H+  (cytosol)
   Genes: 1181735.3.2435_7.peg

6. imidazoleglycerol-phosphate dehydratase (IGPDH), EC 4.2.1.19
   D-erythro-1-(Imidazol-4-yl)glycerol 3-phosphate -> H2O + 3-(Imidazol-4-yl)-2-oxopropyl phosphate  (cytosol)
   Genes: 1181735.3.2434_11_8.peg

7. Histidinol-phosphate aminotransferase (EC 2.6.1.9) (HSTPTr)
   2-Oxoglutarate + L-Histidinol phosphate <-> L-glutamate + 3-(Imidazol-4-yl)-2-oxopropyl phosphate  (cytosol)
   Genes: 1181735.3.2433_9.peg

8. formimidoylglutamase (FGLU), EC 3.5.3.8
   N-Formimidoyl-L-glutamate + H2O + H+ -> Formamide + L-glutamate  (cytosol)
   Genes: A13O_RS20200

9. histidinol-phosphatase (HISTP), EC 3.1.3.15
   H2O + L-Histidinol phosphate -> L-Histidinol + phosphate  (cytosol)
   Genes: 1181735.3.2434_11_8.peg or 1181735.3.3404_12.peg

10. histidinol dehydrogenase (HISTD), EC 1.1.1.23
   H2O + L-Histidinol + 2 NAD+ -> 3 H+ + L-histidine + 2 NADH  (cytosol)
   Genes: 1181735.3.2432_15.peg

11. Histidine Decarboxylase (HISDC), EC 4.1.1.22, 4.1.1.28
   H+ + L-histidine -> CO2 + Histamine  (cytosol)
   Genes: A13O_RS20470 or WP_001005578.1

12. L-histidinol:NAD+ oxidoreductase (HISTDOX)
   L-Histidinol + NAD+ <-> H+ + L-Histidinal + NADH  (cytosol)
   Genes: (WP_001468360.1 or A13O_RS08855) or (A13O_RS08855 or WP_001468360.1)

13. L-histidinal:NAD+ oxidoreductase (HISTLOX)
   H2O + L-Histidinal + NAD+ -> 2 H+ + L-histidine + NADH  (cytosol)
   Genes: (WP_001468360.1 or A13O_RS08855) or (A13O_RS08855 or WP_001468360.1)

14. Imidazole Acetaldeyde Dehydrogenase (IMACTD), EC 1.2.1.3
   H2O + imidazole-4-acetaldehyde + NAD+ -> 2 H+ + imidazol-4-ylacetate + NADH  (cytosol)
   Genes: WP_000183974.1 or WP_001075686.1 or WP_001535340.1 or WP_000153502.1

15. iad[c] amidohydrolase (INHINDH), EC 3.5.1.4
   H2O + Indole-3-acetamide -> indole-3-acetate + Ammonium  (cytosol)
   Genes: A13O_RS18255

16. N-Formyl-L-aspartate amidohydrolase (NFASPAH)
   H2O + N-Formyl-L-aspartate <-> L-aspartate + Formate  (cytosol)
   Genes: A13O_RS10500

Genes: 1181735.3.2431_1.peg, A13O_RS20200, A13O_RS20470, WP_001005578.1, 1181735.3.2432_15.peg, WP_001468360.1, A13O_RS08855, 1181735.3.2434_11_8.peg, 1181735.3.3404_12.peg, 1181735.3.2433_9.peg, 1181735.3.2435_7.peg, WP_000183974.1, WP_001075686.1, WP_001535340.1, WP_000153502.1, A13O_RS18255, A13O_RS10500, 1181735.3.2438_5_4.peg, 1181735.3.2436_6.peg